Pathway: Biosynthesis of secondary metabolites - Cucumis sativus (cucumber) (part 1 of 5)
KEGG pathway csv01110
Organism: Cucumis sativus (cucumber) (Eukaryotes > Plants > Eudicots > Cucumber family)
The steps and any description are KEGG's general ones. This genome's genes are matched to them by orthology.
Class: Pathway map

## Phytosterol biosynthesis, squalene 2,3-epoxide => campesterol/sitosterol (module M00917, complete in this genome)
(1) (S)-2,3-Epoxysqualene <=> Cycloartenol (R03200, EC 5.4.99.8). Catalysed by cycloartenol synthase: 101217431.
(2) Cycloartenol <=> 24-Methylidenecycloartanol. Cycloartenol + S-Adenosyl-L-methionine <=> 24-Methylidenecycloartanol + S-Adenosyl-L-homocysteine (R07481, EC 2.1.1.41). Catalysed by sterol 24-C-methyltransferase: 101217151, 101217389.
(3) 24-Methylidenecycloartanol <=> 3beta-Hydroxy-4beta,14alpha-dimethyl-9beta,19-cyclo-5alpha-ergost-24(24(1))-en-4alpha-carboxylate. 24-Methylidenecycloartanol + 6 Ferrocytochrome b5 + 3 Oxygen + 6 H+ <=> 3beta-Hydroxy-4beta,14alpha-dimethyl-9beta,19-cyclo-5alpha-ergost-24(24(1))-en-4alpha-carboxylate + 6 Ferricytochrome b5 + 4 H2O (R12377, EC 1.14.18.10). Catalysed by plant 4,4-dimethylsterol C-4alpha-methyl-monooxygenase: 101211692.
(4) 3beta-Hydroxy-4beta,14alpha-dimethyl-9beta,19-cyclo-5alpha-ergost-24(24(1))-en-4alpha-carboxylate <=> Cycloeucalenone. 3beta-Hydroxy-4beta,14alpha-dimethyl-9beta,19-cyclo-5alpha-ergost-24(24(1))-en-4alpha-carboxylate + NAD+ <=> Cycloeucalenone + NADH + CO2 + H+ (R12371, EC 1.1.1.418). Catalysed by plant 3beta-hydroxysteroid-4alpha-carboxylate 3-dehydrogenase: 101205275, 101212494.
(5) Cycloeucalenone <=> Cycloeucalenol. Reaction R12399. No gene is listed for this step.
(6) Cycloeucalenol <=> Obtusifoliol (R03775, EC 5.5.1.9). Catalysed by cycloeucalenol cycloisomerase: 101215719.
(7) Obtusifoliol <=> 4alpha-Methyl-5alpha-ergosta-8,14,24(28)-trien-3beta-ol. Obtusifoliol + 3 [Reduced NADPH---hemoprotein reductase] + 3 Oxygen <=> 4alpha-Methyl-5alpha-ergosta-8,14,24(28)-trien-3beta-ol + Formate + 3 [Oxidized NADPH---hemoprotein reductase] + 4 H2O (R05731, EC 1.14.14.154). Catalysed by sterol 14alpha-demethylase: 101205062.
(8) 4alpha-Methyl-5alpha-ergosta-8,14,24(28)-trien-3beta-ol <=> 4alpha-Methylfecosterol. 4alpha-Methyl-5alpha-ergosta-8,14,24(28)-trien-3beta-ol + NADPH + H+ <=> 4alpha-Methylfecosterol + NADP+ (R07483, EC 1.3.1.70). Catalysed by Delta14-sterol reductase: 101207322.
(9) 4alpha-Methylfecosterol <=> 24-Methylenelophenol (R07484, EC 5.3.3.5). Catalysed by cholestenol Delta-isomerase: 101206897.
(10) 24-Methylenelophenol <=> 24-Ethylidenelophenol. S-Adenosyl-L-methionine + 24-Methylenelophenol <=> S-Adenosyl-L-homocysteine + 24-Ethylidenelophenol (R05776, EC 2.1.1.143). Catalysed by 24-methylenesterol C-methyltransferase: 101220177.
(11) 24-Ethylidenelophenol <=> 4alpha-Carboxy-stigmasta-7,24(24(1))-dien-3beta-ol. 24-Ethylidenelophenol + 6 Ferrocytochrome b5 + 3 Oxygen + 6 H+ <=> 4alpha-Carboxy-stigmasta-7,24(24(1))-dien-3beta-ol + 6 Ferricytochrome b5 + 4 H2O (R12379, EC 1.14.18.11). Catalysed by plant 4alpha-monomethylsterol monooxygenase: 101220009, 116403756.
(12) 4alpha-Carboxy-stigmasta-7,24(24(1))-dien-3beta-ol <=> Avenastenone. 4alpha-Carboxy-stigmasta-7,24(24(1))-dien-3beta-ol + NAD+ <=> Avenastenone + NADH + CO2 + H+ (R12376, EC 1.1.1.418). Catalysed by plant 3beta-hydroxysteroid-4alpha-carboxylate 3-dehydrogenase: 101205275, 101212494.
(13) Avenastenone <=> Delta7-Avenasterol. Reaction R12401. No gene is listed for this step.
(14) Delta7-Avenasterol <=> 5-Dehydroavenasterol. Delta7-Avenasterol + 2 Ferrocytochrome b5 + Oxygen + 2 H+ <=> 5-Dehydroavenasterol + 2 Ferricytochrome b5 + 2 H2O (R07486, EC 1.14.19.20). Catalysed by Delta7-sterol 5-desaturase: 101204738.
(15) 5-Dehydroavenasterol <=> Isofucosterol (R07487, EC 1.3.1.21). Catalysed by 7-dehydrocholesterol reductase: 101215997.
(16) Isofucosterol <=> beta-Sitosterol. Isofucosterol + NADPH + H+ <=> beta-Sitosterol + NADP+ (R07488, EC 1.3.1.-). Catalysed by Delta24-sterol reductase: 101213648, 101217570.
(17) From the product of step 9: 24-Methylenelophenol <=> 3beta-Hydroxyergosta-7,24(24(1))-dien-4alpha-carboxylate. 24-Methylenelophenol + 6 Ferrocytochrome b5 + 3 Oxygen + 6 H+ <=> 3beta-Hydroxyergosta-7,24(24(1))-dien-4alpha-carboxylate + 6 Ferricytochrome b5 + 4 H2O (R12378, EC 1.14.18.11). Catalysed by plant 4alpha-monomethylsterol monooxygenase: 101220009, 116403756.
(18) 3beta-Hydroxyergosta-7,24(24(1))-dien-4alpha-carboxylate <=> Episterone. 3beta-Hydroxyergosta-7,24(24(1))-dien-4alpha-carboxylate + NAD+ <=> Episterone + NADH + CO2 + H+ (R12375, EC 1.1.1.418). Catalysed by plant 3beta-hydroxysteroid-4alpha-carboxylate 3-dehydrogenase: 101205275, 101212494.
(19) Episterone <=> Episterol. Reaction R12400. No gene is listed for this step.
(20) Episterol <=> 5-Dehydroepisterol. Episterol + 2 Ferrocytochrome b5 + Oxygen + 2 H+ <=> 5-Dehydroepisterol + 2 Ferricytochrome b5 + 2 H2O (R07491, EC 1.14.19.20). Catalysed by Delta7-sterol 5-desaturase: 101204738.
(21) 5-Dehydroepisterol <=> 24-Methylenecholesterol (R07492, EC 1.3.1.21). Catalysed by 7-dehydrocholesterol reductase: 101215997.
(22) 24-Methylenecholesterol <=> Campesterol. 24-Methylenecholesterol + NADPH + H+ <=> Campesterol + NADP+ (R07493, EC 1.3.1.-). Catalysed by Delta24-sterol reductase: 101213648, 101217570.

## Jasmonic acid biosynthesis (module M00113, complete in this genome)
(1) (9Z,12Z,15Z)-Octadecatrienoic acid <=> 13(S)-HPOT. (9Z,12Z,15Z)-Octadecatrienoic acid + Oxygen <=> 13(S)-HPOT (R07869, EC 1.13.11.12). Catalysed by lipoxygenase: 101204952, 101209041, 101209343, 101209531, 101214639, 101214880, 101215361, 101215600, 101215837, 101216079, 101216318, 101216566, 101222906.
(2) 13(S)-HPOT <=> (9Z,15Z)-(13S)-12,13-Epoxyoctadeca-9,11,15-trienoic acid. 13(S)-HPOT <=> (9Z,15Z)-(13S)-12,13-Epoxyoctadeca-9,11,15-trienoic acid + H2O (R07863, EC 4.2.1.92). Catalysed by hydroperoxide dehydratase: HPL (101211324), 101211574, AOS (101221732).
(3) (9Z,15Z)-(13S)-12,13-Epoxyoctadeca-9,11,15-trienoic acid <=> (9S,13S,15Z)-12-Oxophyto-10,15-dienoate (R03402, EC 5.3.99.6). Catalysed by allene oxide cyclase: 101213826, 101222233.
(4) (9S,13S,15Z)-12-Oxophyto-10,15-dienoate <=> (9S,13S,15Z)-12-Oxo-10,11-dihydrophyto-15-enoate. (9S,13S,15Z)-12-Oxo-10,11-dihydrophyto-15-enoate + NADP+ <=> (9S,13S,15Z)-12-Oxophyto-10,15-dienoate + NADPH + H+ (R03401, EC 1.3.1.42). Catalysed by 12-oxophytodienoic acid reductase: 101203714, 101207593, 101209722, 101218180, 101218965.
(5) (9S,13S,15Z)-12-Oxo-10,11-dihydrophyto-15-enoate <=> OPC8-CoA. ATP + (9S,13S,15Z)-12-Oxo-10,11-dihydrophyto-15-enoate + CoA <=> AMP + Diphosphate + OPC8-CoA (R07887, EC 6.2.1.-). Catalysed by OPC-8:0 CoA ligase 1: 101206690, 101221396.
(6) OPC8-CoA <=> trans-2-Enoyl-OPC8-CoA. OPC8-CoA + FAD <=> trans-2-Enoyl-OPC8-CoA + FADH2 (R07888, EC 1.3.3.6). Catalysed by acyl-CoA oxidase: 101209181, 101218159, 101220632, 101222521, 116406107.
(7) trans-2-Enoyl-OPC8-CoA <=> 3-Oxo-OPC8-CoA. 3-Hydroxy-OPC8-CoA <=> trans-2-Enoyl-OPC8-CoA + H2O (R07889, EC 4.2.1.17). Catalysed by enoyl-CoA hydratase/3-hydroxyacyl-CoA dehydrogenase: 101209359, 101210295, 101218899. Alternatively: 3-Hydroxy-OPC8-CoA + NAD+ <=> 3-Oxo-OPC8-CoA + NADH + H+ (R07890, EC 1.1.1.211, 1.1.1.35). Catalysed by enoyl-CoA hydratase/3-hydroxyacyl-CoA dehydrogenase: 101209359, 101210295, 101218899.
(8) 3-Oxo-OPC8-CoA <=> OPC6-CoA. OPC6-CoA + Acetyl-CoA <=> CoA + 3-Oxo-OPC8-CoA (R07891, EC 2.3.1.16). Catalysed by acetyl-CoA acyltransferase 1: 101208182, 101212301, 101217710.
(9) OPC6-CoA <=> trans-2-Enoyl-OPC6-CoA. OPC6-CoA + FAD <=> trans-2-Enoyl-OPC6-CoA + FADH2 (R07892, EC 1.3.3.6). Catalysed by acyl-CoA oxidase: 101209181, 101218159, 101220632, 101222521, 116406107.
(10) trans-2-Enoyl-OPC6-CoA <=> 3-Oxo-OPC6-CoA. 3-Hydroxy-OPC6-CoA <=> trans-2-Enoyl-OPC6-CoA + H2O (R07893, EC 4.2.1.17). Catalysed by enoyl-CoA hydratase/3-hydroxyacyl-CoA dehydrogenase: 101209359, 101210295, 101218899. Alternatively: 3-Hydroxy-OPC6-CoA + NAD+ <=> 3-Oxo-OPC6-CoA + NADH + H+ (R07894, EC 1.1.1.211, 1.1.1.35). Catalysed by enoyl-CoA hydratase/3-hydroxyacyl-CoA dehydrogenase: 101209359, 101210295, 101218899.
(11) 3-Oxo-OPC6-CoA <=> OPC4-CoA. OPC4-CoA + Acetyl-CoA <=> CoA + 3-Oxo-OPC6-CoA (R07895, EC 2.3.1.16). Catalysed by acetyl-CoA acyltransferase 1: 101208182, 101212301, 101217710.
(12) OPC4-CoA <=> trans-2-Enoyl-OPC4-CoA. OPC4-CoA + FAD <=> trans-2-Enoyl-OPC4-CoA + FADH2 (R07896, EC 1.3.3.6). Catalysed by acyl-CoA oxidase: 101209181, 101218159, 101220632, 101222521, 116406107.
(13) trans-2-Enoyl-OPC4-CoA <=> 3-Oxo-OPC4-CoA. 3-Hydroxy-OPC4-CoA <=> trans-2-Enoyl-OPC4-CoA + H2O (R07897, EC 4.2.1.17). Catalysed by enoyl-CoA hydratase/3-hydroxyacyl-CoA dehydrogenase: 101209359, 101210295, 101218899. Alternatively: 3-Hydroxy-OPC4-CoA + NAD+ <=> 3-Oxo-OPC4-CoA + NADH + H+ (R07898, EC 1.1.1.211, 1.1.1.35). Catalysed by enoyl-CoA hydratase/3-hydroxyacyl-CoA dehydrogenase: 101209359, 101210295, 101218899.
(14) 3-Oxo-OPC4-CoA <=> (+)-7-Isojasmonic acid CoA. (+)-7-Isojasmonic acid CoA + Acetyl-CoA <=> CoA + 3-Oxo-OPC4-CoA (R07899, EC 2.3.1.16). Catalysed by acetyl-CoA acyltransferase 1: 101208182, 101212301, 101217710.
(15) (+)-7-Isojasmonic acid CoA => (+)-7-Isojasmonic acid. Reaction R07902. No gene is listed for this step.

## Monolignol biosynthesis, phenylalanine/tyrosine => monolignol (module M00039, complete in this genome)
(1) L-Phenylalanine <=> trans-Cinnamate. L-Phenylalanine <=> trans-Cinnamate + Ammonia (R00697, EC 4.3.1.24). Catalysed by phenylalanine ammonia-lyase: PAL (101203846), 101204574, 101205510, 101206890, 101217907, 101218144, 101218156, 101218382, 101218617, 101218856, 101219091, 101222092, 116401606.
(2) trans-Cinnamate <=> 4-Coumarate. trans-Cinnamate + [Reduced NADPH---hemoprotein reductase] + Oxygen <=> 4-Coumarate + [Oxidized NADPH---hemoprotein reductase] + H2O (R02253, EC 1.14.14.91). Catalysed by trans-cinnamate 4-monooxygenase: 101204747, 101205537, 101205775, 101208511, 101221846, 105434566.
(3) New starting compound: L-Tyrosine <=> 4-Coumarate. Reaction R00737. No gene is listed for this step.
(4) 4-Coumarate <=> p-Coumaroyl-CoA. ATP + 4-Coumarate + CoA <=> AMP + Diphosphate + p-Coumaroyl-CoA (R01616, EC 6.2.1.12). Catalysed by 4-coumarate--CoA ligase: 101204417, 101210868, 101211791, 101213796, 101215427, 101218077, 101218121, 101218361, 101218595, 101219578, 101220141, 101220731, 101221344, 105434971.
(5) p-Coumaroyl-CoA <=> 4-Hydroxycinnamyl aldehyde. 4-Hydroxycinnamyl aldehyde + CoA + NADP+ <=> p-Coumaroyl-CoA + NADPH + H+ (R01615, EC 1.2.1.44). Catalysed by cinnamoyl-CoA reductase: 101211994, 101212236, 101213412, 101218838, 101219069, 116401652, 116401668.
(6) 4-Hydroxycinnamyl aldehyde <=> 4-Coumaryl alcohol. 4-Hydroxycinnamyl aldehyde + NADPH + H+ <=> 4-Coumaryl alcohol + NADP+ (R07437, EC 1.1.1.195). Catalysed by cinnamyl-alcohol dehydrogenase: 101205228, 101206562, 101211438, 101213170, 101214622, 101222395; cinnamyl-alcohol dehydrogenase: 101208856, 101209414.
(7) From the product of step 4: p-Coumaroyl-CoA <=> 4-Coumaroylshikimate. p-Coumaroyl-CoA + Shikimate <=> CoA + 4-Coumaroylshikimate (R02416, EC 2.3.1.133). Catalysed by shikimate O-hydroxycinnamoyltransferase: 101202947, 101206618, 101214857, 101222983, 101223215, 105435341.
(8) 4-Coumaroylshikimate <=> 5-O-Caffeoylshikimic acid. 4-Coumaroylshikimate + [Reduced NADPH---hemoprotein reductase] + Oxygen <=> 5-O-Caffeoylshikimic acid + [Oxidized NADPH---hemoprotein reductase] + H2O (R06582, EC 1.14.14.96). Catalysed by 5-O-(4-coumaroyl)-D-quinate 3'-monooxygenase: 101217257.
(9) 5-O-Caffeoylshikimic acid <=> Caffeoyl-CoA. 5-O-Caffeoylshikimic acid + CoA <=> Caffeoyl-CoA + Shikimate (R07433, EC 2.3.1.133). Catalysed by shikimate O-hydroxycinnamoyltransferase: 101202947, 101206618, 101214857, 101222983, 101223215, 105435341.
(10) Caffeoyl-CoA <=> Feruloyl-CoA. S-Adenosyl-L-methionine + Caffeoyl-CoA <=> S-Adenosyl-L-homocysteine + Feruloyl-CoA (R01942, EC 2.1.1.104). Catalysed by caffeoyl-CoA O-methyltransferase: 101205648, 101212121.
(11) Feruloyl-CoA <=> Coniferyl aldehyde. Coniferyl aldehyde + CoA + NADP+ <=> Feruloyl-CoA + NADPH + H+ (R02193, EC 1.2.1.44). Catalysed by cinnamoyl-CoA reductase: 101211994, 101212236, 101213412, 101218838, 101219069, 116401652, 116401668.
(12) Coniferyl aldehyde <=> Coniferyl alcohol. Coniferyl alcohol + NADP+ <=> Coniferyl aldehyde + NADPH + H+ (R02593, EC 1.1.1.195). Catalysed by cinnamyl-alcohol dehydrogenase: 101205228, 101206562, 101211438, 101213170, 101214622, 101222395; cinnamyl-alcohol dehydrogenase: 101208856, 101209414.
(13) From the product of step 11: Coniferyl aldehyde <=> 5-Hydroxyconiferaldehyde. Coniferyl aldehyde + NADPH + H+ + Oxygen <=> 5-Hydroxyconiferaldehyde + NADP+ + H2O (R06572, EC 1.14.13.-). Catalysed by ferulate-5-hydroxylase: 101205783, 101217850.
(14) 5-Hydroxyconiferaldehyde <=> Sinapoyl aldehyde. 5-Hydroxyconiferaldehyde + S-Adenosyl-L-methionine <=> Sinapoyl aldehyde + S-Adenosyl-L-homocysteine (R06576, EC 2.1.1.68). Catalysed by caffeic acid 3-O-methyltransferase / acetylserotonin O-methyltransferase / flavone 3'-O-methyltransferase: 101204109, 101205290, 101214675, 101214916.
(15) Sinapoyl aldehyde <=> Sinapyl alcohol. Sinapyl alcohol + NADP+ <=> Sinapoyl aldehyde + NADPH + H+ (R03918, EC 1.1.1.195). Catalysed by cinnamyl-alcohol dehydrogenase: 101205228, 101206562, 101211438, 101213170, 101214622, 101222395; cinnamyl-alcohol dehydrogenase: 101208856, 101209414.

## Tocopherol/tocotorienol biosynthesis, homogentisate + phytyl/geranylgeranyl-PP => tocopherol/tocotorienol (module M00112, complete in this genome)
(1) Phytyl diphosphate + Homogentisate <=> 2-Methyl-6-phytylquinol. Phytyl diphosphate + Homogentisate <=> 2-Methyl-6-phytylquinol + Diphosphate + CO2 (R07500, EC 2.5.1.115). Catalysed by homogentisate phytyltransferase / homogentisate geranylgeranyltransferase: 101221791.
(2) 2-Methyl-6-phytylquinol <=> 2,3-Dimethyl-5-phytylquinol. 2-Methyl-6-phytylquinol + S-Adenosyl-L-methionine <=> 2,3-Dimethyl-5-phytylquinol + S-Adenosyl-L-homocysteine (R07501, EC 2.1.1.295). Catalysed by MPBQ/MSBQ methyltransferase: 101218864.
(3) 2,3-Dimethyl-5-phytylquinol <=> gamma-Tocopherol (R07502, EC 5.5.1.24). Catalysed by tocopherol cyclase: 101206720.
(4) gamma-Tocopherol <=> alpha-Tocopherol. S-Adenosyl-L-methionine + gamma-Tocopherol <=> S-Adenosyl-L-homocysteine + alpha-Tocopherol (R07236, EC 2.1.1.95). Catalysed by tocopherol O-methyltransferase: 101205148.
(5) From the product of step 1: 2-Methyl-6-phytylquinol <=> delta-Tocopherol (R07503, EC 5.5.1.24). Catalysed by tocopherol cyclase: 101206720.
(6) delta-Tocopherol <=> beta-Tocopherol. delta-Tocopherol + S-Adenosyl-L-methionine <=> beta-Tocopherol + S-Adenosyl-L-homocysteine (R07504, EC 2.1.1.95). Catalysed by tocopherol O-methyltransferase: 101205148.
(7) From the substrate of step 1: Geranylgeranyl diphosphate + Homogentisate <=> 6-Geranylgeranyl-2-methylbenzene-1,4-diol. Geranylgeranyl diphosphate + Homogentisate <=> Diphosphate + 6-Geranylgeranyl-2-methylbenzene-1,4-diol + CO2 (R10708, EC 2.5.1.116). Catalysed by homogentisate phytyltransferase / homogentisate geranylgeranyltransferase: 101221791.
(8) 6-Geranylgeranyl-2-methylbenzene-1,4-diol <=> 6-Geranylgeranyl-2,3-dimethylbenzene-1,4-diol. S-Adenosyl-L-methionine + 6-Geranylgeranyl-2-methylbenzene-1,4-diol <=> S-Adenosyl-L-homocysteine + 6-Geranylgeranyl-2,3-dimethylbenzene-1,4-diol (R10710, EC 2.1.1.295). Catalysed by MPBQ/MSBQ methyltransferase: 101218864.
(9) 6-Geranylgeranyl-2,3-dimethylbenzene-1,4-diol <=> gamma-Tocotrienol. gamma-Tocotrienol <=> 6-Geranylgeranyl-2,3-dimethylbenzene-1,4-diol (R10624, EC 5.5.1.24). Catalysed by tocopherol cyclase: 101206720.
(10) gamma-Tocotrienol <=> alpha-Tocotrienol. S-Adenosyl-L-methionine + gamma-Tocotrienol <=> S-Adenosyl-L-homocysteine + alpha-Tocotrienol (R10491, EC 2.1.1.95). Catalysed by tocopherol O-methyltransferase: 101205148.
(11) From the product of step 7: 6-Geranylgeranyl-2-methylbenzene-1,4-diol <=> delta-Tocotrienol. delta-Tocotrienol <=> 6-Geranylgeranyl-2-methylbenzene-1,4-diol (R10623, EC 5.5.1.24). Catalysed by tocopherol cyclase: 101206720.
(12) delta-Tocotrienol <=> beta-Tocotrienol. S-Adenosyl-L-methionine + delta-Tocotrienol <=> S-Adenosyl-L-homocysteine + beta-Tocotrienol (R10492, EC 2.1.1.95). Catalysed by tocopherol O-methyltransferase: 101205148.

## Lycopene biosynthesis, geranylgeranyl-PP => lycopene (module M00097, complete in this genome)
(1) Geranylgeranyl diphosphate <=> Prephytoene diphosphate. 2 Geranylgeranyl diphosphate <=> Diphosphate + Prephytoene diphosphate (R02065, EC 2.5.1.32). Catalysed by 15-cis-phytoene synthase: 101206471, 101214823, 101216484.
(2) Prephytoene diphosphate <=> 15-cis-Phytoene. Prephytoene diphosphate <=> Diphosphate + 15-cis-Phytoene (R04218, EC 2.5.1.32). Catalysed by 15-cis-phytoene synthase: 101206471, 101214823, 101216484.
(3) 15-cis-Phytoene <=> 15,9'-dicis-Phytofluene. 15-cis-Phytoene + Plastoquinone <=> 15,9'-dicis-Phytofluene + Plastoquinol (R09653, EC 1.3.5.5). Catalysed by 15-cis-phytoene desaturase: 101209155.
(4) 15,9'-dicis-Phytofluene <=> 9,15,9'-tricis-zeta-Carotene. 15,9'-dicis-Phytofluene + Plastoquinone <=> 9,15,9'-tricis-zeta-Carotene + Plastoquinol (R09654, EC 1.3.5.5). Catalysed by 15-cis-phytoene desaturase: 101209155.
(5) 9,15,9'-tricis-zeta-Carotene <=> 9,9'-dicis-zeta-Carotene (R09655, EC 5.2.1.12). Catalysed by zeta-carotene isomerase: 101211624.
(6) 9,9'-dicis-zeta-Carotene <=> 7,9,9'-tricis-Neurosporene. 9,9'-dicis-zeta-Carotene + Quinone <=> 7,9,9'-tricis-Neurosporene + Hydroquinone (R09656, EC 1.3.5.6). Catalysed by zeta-carotene desaturase: 101210522.
(7) 7,9,9'-tricis-Neurosporene <=> 7,9,7',9'-tetracis-Lycopene. 7,9,9'-tricis-Neurosporene + Quinone <=> 7,9,7',9'-tetracis-Lycopene + Hydroquinone (R09658, EC 1.3.5.6). Catalysed by zeta-carotene desaturase: 101210522.
(8) 7,9,7',9'-tetracis-Lycopene <=> Lycopene (R07512, EC 5.2.1.13). Catalysed by prolycopene isomerase: 101212850.
(9) From the product of step 2: 15-cis-Phytoene <=> all-trans-Phytofluene. Reaction R09692. No gene is listed for this step.
(10) all-trans-Phytofluene <=> all-trans-zeta-Carotene. all-trans-Phytofluene + Acceptor <=> all-trans-zeta-Carotene + Reduced acceptor (R04787, EC 1.3.5.5). Catalysed by 15-cis-phytoene desaturase: 101209155.
(11) all-trans-zeta-Carotene <=> all-trans-Neurosporene. all-trans-zeta-Carotene + Reduced acceptor + Oxygen <=> all-trans-Neurosporene + 2 H2O + Acceptor (R04798, EC 1.3.5.6). Catalysed by zeta-carotene desaturase: 101210522.
(12) all-trans-Neurosporene <=> Lycopene. all-trans-Neurosporene + Reduced acceptor + Oxygen <=> Lycopene + Acceptor + 2 H2O (R04800, EC 1.3.5.6). Catalysed by zeta-carotene desaturase: 101210522.

## Photorespiration (module M00532, complete in this genome)
(1) D-Ribulose 1,5-bisphosphate <=> 2-Phosphoglycolate + 3-Phospho-D-glycerate. D-Ribulose 1,5-bisphosphate + Oxygen <=> 3-Phospho-D-glycerate + 2-Phosphoglycolate (R03140, EC 4.1.1.39). Catalysed by ribulose-bisphosphate carboxylase large chain: rbcL (3429289); ribulose-bisphosphate carboxylase small chain: RBCS (101219300).
(2) 2-Phosphoglycolate <=> Glycolate. 2-Phosphoglycolate + H2O <=> Glycolate + Orthophosphate (R01334, EC 3.1.3.18). Catalysed by phosphoglycolate phosphatase: 101209186, 101210494.
(3) Glycolate + Oxygen <=> Glyoxylate + Hydrogen peroxide (R00475, EC 1.1.3.15). Catalysed by (S)-2-hydroxy-acid oxidase: 101205206, 101205684, 101214327, 101215498.
(4) Hydrogen peroxide <=> Oxygen. 2 Hydrogen peroxide <=> Oxygen + 2 H2O (R00009, EC 1.11.1.6). Catalysed by catalase: 101202931, 101216662, 105435392.
(5) From the product of step 3: Glyoxylate + L-Glutamate <=> 2-Oxoglutarate + Glycine. Glycine + 2-Oxoglutarate <=> Glyoxylate + L-Glutamate (R00372, EC 2.6.1.4, 2.6.1.44). Catalysed by alanine-glyoxylate transaminase / (R)-3-amino-2-methylpropionate-pyruvate transaminase: 101203709, 101208662, 101210304, 116403551; alanine-glyoxylate transaminase / serine-glyoxylate transaminase / serine-pyruvate transaminase: 101207975, 101217893; glutamate--glyoxylate aminotransferase: 101207914, 101213570, 101220645.
* Alternative to step 5: Glyoxylate => Glycine. L-Alanine + Glyoxylate <=> Pyruvate + Glycine (R00369, EC 2.6.1.44). Catalysed by alanine-glyoxylate transaminase / (R)-3-amino-2-methylpropionate-pyruvate transaminase: 101203709, 101208662, 101210304, 116403551; alanine-glyoxylate transaminase / serine-glyoxylate transaminase / serine-pyruvate transaminase: 101207975, 101217893; glutamate--glyoxylate aminotransferase: 101207914, 101213570, 101220645.
(6) Glycine <=> L-Serine. 5,10-Methylenetetrahydrofolate + Glycine + H2O <=> Tetrahydrofolate + L-Serine (R00945, EC 2.1.2.1). Catalysed by glycine hydroxymethyltransferase: 101211272, 101212892, 101215287, 101215910, 101222240, 101222345.
(7) L-Serine + Glyoxylate <=> Hydroxypyruvate + Glycine (R00588, EC 2.6.1.45). Catalysed by alanine-glyoxylate transaminase / serine-glyoxylate transaminase / serine-pyruvate transaminase: 101207975, 101217893.
(8) Hydroxypyruvate <=> D-Glycerate. D-Glycerate + NAD+ <=> Hydroxypyruvate + NADH + H+ (R01388, EC 1.1.1.29, 1.1.1.81). Catalysed by glycerate dehydrogenase: 101209132; glyoxylate/hydroxypyruvate reductase: 101208766, 101209989, 101215497, 101215727, 101220201. Alternatively: D-Glycerate + NADP+ <=> Hydroxypyruvate + NADPH + H+ (R01392, EC 1.1.1.79, 1.1.1.81). Catalysed by glyoxylate/hydroxypyruvate reductase: 101208766, 101209989, 101215497, 101215727, 101220201; glyoxylate/succinic semialdehyde reductase: 101203992, 101204237.
(9) D-Glycerate <=> 3-Phospho-D-glycerate. ATP + D-Glycerate <=> ADP + 3-Phospho-D-glycerate (R01514, EC 2.7.1.31). Catalysed by D-glycerate 3-kinase: 101222060.
(10) From the product of step 7: Glycine <=> Ammonia. Glycine + Tetrahydrofolate + NAD+ <=> 5,10-Methylenetetrahydrofolate + Ammonia + CO2 + NADH + H+ (R01221, EC 1.4.1.27). Catalysed by glycine cleavage system P protein (glycine dehydrogenase): 101217746; dihydrolipoyl dehydrogenase: 101207718, 101209306, 101222823; glycine cleavage system T protein (aminomethyltransferase): 101209820; glycine cleavage system H protein: 101217522, 101222346.

## Valine/isoleucine biosynthesis, pyruvate => valine / 2-oxobutanoate => isoleucine (module M00019, complete in this genome)
(1) Pyruvate <=> (S)-2-Acetolactate. (S)-2-Acetolactate + CO2 <=> 2 Pyruvate (R00226, EC 2.2.1.6). Catalysed by acetolactate synthase I/II/III large subunit: 101213339; acetolactate synthase I/III small subunit: 101208212, 101212902.
(2) (S)-2-Acetolactate <=> 3-Hydroxy-3-methyl-2-oxobutanoic acid (R05071, EC 1.1.1.86). Catalysed by ketol-acid reductoisomerase: 101213336.
(3) 3-Hydroxy-3-methyl-2-oxobutanoic acid <=> (R)-2,3-Dihydroxy-3-methylbutanoate. (R)-2,3-Dihydroxy-3-methylbutanoate + NADP+ <=> 3-Hydroxy-3-methyl-2-oxobutanoic acid + NADPH + H+ (R04440, EC 1.1.1.86). Catalysed by ketol-acid reductoisomerase: 101213336.
* Alternative to steps 2-3: (S)-2-Acetolactate => (R)-2,3-Dihydroxy-3-methylbutanoate. (R)-2,3-Dihydroxy-3-methylbutanoate + NADP+ <=> (S)-2-Acetolactate + NADPH + H+ (R04439, EC 1.1.1.86). Catalysed by ketol-acid reductoisomerase: 101213336.
(4) (R)-2,3-Dihydroxy-3-methylbutanoate <=> 3-Methyl-2-oxobutanoic acid. (R)-2,3-Dihydroxy-3-methylbutanoate <=> 3-Methyl-2-oxobutanoic acid + H2O (R04441, EC 4.2.1.9). Catalysed by dihydroxy-acid dehydratase: 101217323.
(5) 3-Methyl-2-oxobutanoic acid <=> L-Valine. L-Valine + 2-Oxoglutarate <=> 3-Methyl-2-oxobutanoic acid + L-Glutamate (R01214, EC 2.6.1.42). Catalysed by branched-chain amino acid aminotransferase: 101214004, 101217437.
(6) New starting compound: 2-Oxobutanoate <=> (S)-2-Aceto-2-hydroxybutanoate. Pyruvate + 2-Oxobutanoate <=> (S)-2-Aceto-2-hydroxybutanoate + CO2 (R08648, EC 2.2.1.6). Catalysed by acetolactate synthase I/II/III large subunit: 101213339; acetolactate synthase I/III small subunit: 101208212, 101212902.
(7) (S)-2-Aceto-2-hydroxybutanoate <=> (R)-3-Hydroxy-3-methyl-2-oxopentanoate (R05069, EC 1.1.1.86). Catalysed by ketol-acid reductoisomerase: 101213336.
(8) (R)-3-Hydroxy-3-methyl-2-oxopentanoate <=> (R)-2,3-Dihydroxy-3-methylpentanoate. (R)-2,3-Dihydroxy-3-methylpentanoate + NADP+ <=> (R)-3-Hydroxy-3-methyl-2-oxopentanoate + NADPH + H+ (R05068, EC 1.1.1.86). Catalysed by ketol-acid reductoisomerase: 101213336.
(9) (R)-2,3-Dihydroxy-3-methylpentanoate <=> (S)-3-Methyl-2-oxopentanoic acid. (R)-2,3-Dihydroxy-3-methylpentanoate <=> (S)-3-Methyl-2-oxopentanoic acid + H2O (R05070, EC 4.2.1.9). Catalysed by dihydroxy-acid dehydratase: 101217323.
(10) (S)-3-Methyl-2-oxopentanoic acid <=> L-Isoleucine. L-Isoleucine + 2-Oxoglutarate <=> (S)-3-Methyl-2-oxopentanoic acid + L-Glutamate (R02199, EC 2.6.1.42). Catalysed by branched-chain amino acid aminotransferase: 101214004, 101217437.

## Histidine biosynthesis, PRPP => histidine (module M00026, complete in this genome)
(1) 5-Phospho-alpha-D-ribose 1-diphosphate <=> 1-(5-Phospho-D-ribosyl)-ATP. 1-(5-Phospho-D-ribosyl)-ATP + Diphosphate <=> ATP + 5-Phospho-alpha-D-ribose 1-diphosphate (R01071, EC 2.4.2.17). Catalysed by ATP phosphoribosyltransferase: 101219620.
(2) 1-(5-Phospho-D-ribosyl)-ATP <=> Phosphoribosyl-AMP. 1-(5-Phospho-D-ribosyl)-ATP + H2O <=> Phosphoribosyl-AMP + Diphosphate (R04035, EC 3.6.1.31). Catalysed by phosphoribosyl-AMP cyclohydrolase / phosphoribosyl-ATP pyrophosphohydrolase: 101203648.
(3) Phosphoribosyl-AMP <=> 5-(5-Phospho-D-ribosylaminoformimino)-1-(5-phosphoribosyl)-imidazole-4-carboxamide. Phosphoribosyl-AMP + H2O <=> 5-(5-Phospho-D-ribosylaminoformimino)-1-(5-phosphoribosyl)-imidazole-4-carboxamide (R04037, EC 3.5.4.19). Catalysed by phosphoribosyl-AMP cyclohydrolase / phosphoribosyl-ATP pyrophosphohydrolase: 101203648.
(4) 5-(5-Phospho-D-ribosylaminoformimino)-1-(5-phosphoribosyl)-imidazole-4-carboxamide <=> N-(5'-Phospho-D-1'-ribulosylformimino)-5-amino-1-(5''-phospho-D-ribosyl)-4-imidazolecarboxamide (R04640, EC 5.3.1.16). Catalysed by phosphoribosylformimino-5-aminoimidazole carboxamide ribotide isomerase: 101205670.
(5) N-(5'-Phospho-D-1'-ribulosylformimino)-5-amino-1-(5''-phospho-D-ribosyl)-4-imidazolecarboxamide <=> D-erythro-1-(Imidazol-4-yl)glycerol 3-phosphate. N-(5'-Phospho-D-1'-ribulosylformimino)-5-amino-1-(5''-phospho-D-ribosyl)-4-imidazolecarboxamide + L-Glutamine <=> D-erythro-1-(Imidazol-4-yl)glycerol 3-phosphate + 1-(5'-Phosphoribosyl)-5-amino-4-imidazolecarboxamide + L-Glutamate (R04558, EC 4.3.2.10). Catalysed by imidazole glycerol-phosphate synthase: 101205184.
(6) D-erythro-1-(Imidazol-4-yl)glycerol 3-phosphate <=> 3-(Imidazol-4-yl)-2-oxopropyl phosphate. D-erythro-1-(Imidazol-4-yl)glycerol 3-phosphate <=> 3-(Imidazol-4-yl)-2-oxopropyl phosphate + H2O (R03457, EC 4.2.1.19). Catalysed by imidazoleglycerol-phosphate dehydratase: 101211659.
(7) 3-(Imidazol-4-yl)-2-oxopropyl phosphate <=> L-Histidinol phosphate. L-Histidinol phosphate + 2-Oxoglutarate <=> 3-(Imidazol-4-yl)-2-oxopropyl phosphate + L-Glutamate (R03243, EC 2.6.1.9). Catalysed by histidinol-phosphate aminotransferase: 101214429.
(8) L-Histidinol phosphate <=> L-Histidinol. L-Histidinol phosphate + H2O <=> L-Histidinol + Orthophosphate (R03013, EC 3.1.3.15). Catalysed by inositol-phosphate phosphatase / L-galactose 1-phosphate phosphatase / histidinol-phosphatase: 101205614.
(9) L-Histidinol <=> L-Histidinal. L-Histidinol + NAD+ <=> L-Histidinal + NADH + H+ (R03012, EC 1.1.1.23). Catalysed by histidinol dehydrogenase: 101209591.
(10) L-Histidinal <=> L-Histidine. L-Histidinal + H2O + NAD+ <=> L-Histidine + NADH + H+ (R01163, EC 1.1.1.23). Catalysed by histidinol dehydrogenase: 101209591.

## Heme biosynthesis, plants and bacteria, glutamate => heme (module M00121, complete in this genome)
(1) L-Glutamate <=> L-Glutamyl-tRNA(Glu). tRNA(Glu) + L-Glutamate + ATP <=> L-Glutamyl-tRNA(Glu) + Diphosphate + AMP (R05578, EC 6.1.1.17). Catalysed by glutamyl-tRNA synthetase: 101212759, 101218513.
(2) L-Glutamyl-tRNA(Glu) <=> (S)-4-Amino-5-oxopentanoate. L-Glutamyl-tRNA(Glu) + NADPH + H+ <=> (S)-4-Amino-5-oxopentanoate + tRNA(Glu) + NADP+ (R04109, EC 1.2.1.70). Catalysed by glutamyl-tRNA reductase: 101208135, 101220615.
(3) (S)-4-Amino-5-oxopentanoate <=> 5-Aminolevulinate. 5-Aminolevulinate <=> (S)-4-Amino-5-oxopentanoate (R02272, EC 5.4.3.8). Catalysed by glutamate-1-semialdehyde 2,1-aminomutase: 101207399.
(4) 5-Aminolevulinate <=> Porphobilinogen. 2 5-Aminolevulinate <=> Porphobilinogen + 2 H2O (R00036, EC 4.2.1.24). Catalysed by porphobilinogen synthase: 101222312.
(5) Porphobilinogen <=> Hydroxymethylbilane. 4 Porphobilinogen + H2O <=> Hydroxymethylbilane + 4 Ammonia (R00084, EC 2.5.1.61). Catalysed by hydroxymethylbilane synthase: 101219749.
(6) Hydroxymethylbilane <=> Uroporphyrinogen III. Hydroxymethylbilane <=> Uroporphyrinogen III + H2O (R03165, EC 4.2.1.75). Catalysed by uroporphyrinogen-III synthase: 101203770.
(7) Uroporphyrinogen III <=> Coproporphyrinogen III. Uroporphyrinogen III <=> Coproporphyrinogen III + 4 CO2 (R03197, EC 4.1.1.37). Catalysed by uroporphyrinogen decarboxylase: 101212208, 101212245.
(8) Coproporphyrinogen III <=> Protoporphyrinogen IX. Coproporphyrinogen III + Oxygen <=> Protoporphyrinogen IX + 2 CO2 + 2 H2O (R03220, EC 1.3.3.3). Catalysed by coproporphyrinogen III oxidase: 101209548.
(9) Protoporphyrinogen IX <=> Protoporphyrin. Protoporphyrinogen IX + 3 Oxygen <=> Protoporphyrin + 3 Hydrogen peroxide (R03222, EC 1.3.3.4). Catalysed by protoporphyrinogen/coproporphyrinogen III oxidase: 101213181, 101214667.
(10) Protoporphyrin <=> Heme. Protoporphyrin + Fe2+ <=> Heme + 2 H+ (R00310, EC 4.98.1.1). Catalysed by protoporphyrin/coproporphyrin ferrochelatase: 101216568, HEMH (101217584).

## Phylloquinone biosynthesis, chorismate (+ phytyl-PP) => phylloquinol (module M00932, complete in this genome)
(1) Chorismate <=> Isochorismate (R01717, EC 5.4.4.2). Catalysed by menaquinone-specific isochorismate synthase: 101218602; isochorismate synthase / 2-succinyl-5-enolpyruvyl-6-hydroxy-3-cyclohexene-1-carboxylate synthase / 2-succinyl-6-hydroxy-2,4-cyclohexadiene-1-carboxylate synthase / o-succinylbenzoate synthase: 101217012.
(2) Isochorismate <=> 2-Succinyl-5-enolpyruvyl-6-hydroxy-3-cyclohexene-1-carboxylate. Isochorismate + 2-Oxoglutarate <=> 2-Succinyl-5-enolpyruvyl-6-hydroxy-3-cyclohexene-1-carboxylate + CO2 (R08165, EC 2.2.1.9). Catalysed by isochorismate synthase / 2-succinyl-5-enolpyruvyl-6-hydroxy-3-cyclohexene-1-carboxylate synthase / 2-succinyl-6-hydroxy-2,4-cyclohexadiene-1-carboxylate synthase / o-succinylbenzoate synthase: 101217012.
(3) 2-Succinyl-5-enolpyruvyl-6-hydroxy-3-cyclohexene-1-carboxylate <=> (1R,6R)-6-Hydroxy-2-succinylcyclohexa-2,4-diene-1-carboxylate. 2-Succinyl-5-enolpyruvyl-6-hydroxy-3-cyclohexene-1-carboxylate <=> (1R,6R)-6-Hydroxy-2-succinylcyclohexa-2,4-diene-1-carboxylate + Pyruvate (R08166, EC 4.2.99.20). Catalysed by isochorismate synthase / 2-succinyl-5-enolpyruvyl-6-hydroxy-3-cyclohexene-1-carboxylate synthase / 2-succinyl-6-hydroxy-2,4-cyclohexadiene-1-carboxylate synthase / o-succinylbenzoate synthase: 101217012.
(4) (1R,6R)-6-Hydroxy-2-succinylcyclohexa-2,4-diene-1-carboxylate <=> 2-Succinylbenzoate. 2-Succinylbenzoate + H2O <=> (1R,6R)-6-Hydroxy-2-succinylcyclohexa-2,4-diene-1-carboxylate (R04031, EC 4.2.1.113). Catalysed by isochorismate synthase / 2-succinyl-5-enolpyruvyl-6-hydroxy-3-cyclohexene-1-carboxylate synthase / 2-succinyl-6-hydroxy-2,4-cyclohexadiene-1-carboxylate synthase / o-succinylbenzoate synthase: 101217012.
(5) 2-Succinylbenzoate <=> 2-Succinylbenzoyl-CoA. ATP + 2-Succinylbenzoate + CoA <=> AMP + Diphosphate + 2-Succinylbenzoyl-CoA (R04030, EC 6.2.1.26). Catalysed by o-succinylbenzoate---CoA ligase: 101212842.
(6) 2-Succinylbenzoyl-CoA <=> 1,4-Dihydroxy-2-naphthoyl-CoA. 2-Succinylbenzoyl-CoA <=> 1,4-Dihydroxy-2-naphthoyl-CoA + H2O (R07263, EC 4.1.3.36). Catalysed by naphthoate synthase: 101216706.
(7) 1,4-Dihydroxy-2-naphthoyl-CoA <=> 1,4-Dihydroxy-2-naphthoate. 1,4-Dihydroxy-2-naphthoyl-CoA + H2O <=> 1,4-Dihydroxy-2-naphthoate + CoA (R07262, EC 3.1.2.28). Catalysed by 1,4-dihydroxy-2-naphthoyl-CoA hydrolase: 101206950, 101207188.
(8) 1,4-Dihydroxy-2-naphthoate => 2-Carboxy-1,4-naphthoquinone. Reaction R12254. No gene is listed for this step.
(9) 2-Carboxy-1,4-naphthoquinone + Phytyl diphosphate <=> 2-Phytyl-1,4-naphthoquinone. Phytyl diphosphate + 2-Carboxy-1,4-naphthoquinone <=> 2-Phytyl-1,4-naphthoquinone + Diphosphate + CO2 (R12255, EC 2.5.1.130). Catalysed by 2-carboxy-1,4-naphthoquinone phytyltransferase: 101221829.
(10) 2-Phytyl-1,4-naphthoquinone <=> Demethylphylloquinol. 2-Phytyl-1,4-naphthoquinone + NADPH + H+ <=> Demethylphylloquinol + NADP+ (R11061, EC 1.6.5.12). Catalysed by demethylphylloquinone reductase: 101223053.
(11) Demethylphylloquinol <=> Phylloquinol. Demethylphylloquinol + S-Adenosyl-L-methionine <=> Phylloquinol + S-Adenosyl-L-homocysteine (R04994, EC 2.1.1.329). Catalysed by demethylphylloquinol methyltransferase: 101208642.

## Riboflavin biosynthesis, plants and bacteria, GTP => riboflavin/FMN/FAD (module M00125, complete in this genome)
(1) GTP <=> 2,5-Diamino-6-(5-phospho-D-ribosylamino)pyrimidin-4(3H)-one. GTP + 4 H2O <=> Formate + 2,5-Diamino-6-(5-phospho-D-ribosylamino)pyrimidin-4(3H)-one + 2 Orthophosphate (R00425, EC 3.5.4.25). Catalysed by 3,4-dihydroxy 2-butanone 4-phosphate synthase / GTP cyclohydrolase II: 101212510, 101222220, 101222456.
(2) 2,5-Diamino-6-(5-phospho-D-ribosylamino)pyrimidin-4(3H)-one <=> 5-Amino-6-(5'-phosphoribosylamino)uracil. 2,5-Diamino-6-(5-phospho-D-ribosylamino)pyrimidin-4(3H)-one + H2O <=> 5-Amino-6-(5'-phosphoribosylamino)uracil + Ammonia (R03459, EC 3.5.4.26). Catalysed by diaminohydroxyphosphoribosylaminopyrimidine deaminase / 5-amino-6-(5-phosphoribosylamino)uracil reductase: 101202904, 101205892, 101206129.
(3) 5-Amino-6-(5'-phosphoribosylamino)uracil <=> 5-Amino-6-(5'-phospho-D-ribitylamino)uracil. 5-Amino-6-(5'-phospho-D-ribitylamino)uracil + NADP+ <=> 5-Amino-6-(5'-phosphoribosylamino)uracil + NADPH + H+ (R03458, EC 1.1.1.193). Catalysed by diaminohydroxyphosphoribosylaminopyrimidine deaminase / 5-amino-6-(5-phosphoribosylamino)uracil reductase: 101202904, 101205892, 101206129.
(4) 5-Amino-6-(5'-phospho-D-ribitylamino)uracil <=> 5-Amino-6-(1-D-ribitylamino)uracil. 5-Amino-6-(5'-phospho-D-ribitylamino)uracil + H2O <=> 5-Amino-6-(1-D-ribitylamino)uracil + Orthophosphate (R07280, EC 3.1.3.104). Catalysed by FMN hydrolase / 5-amino-6-(5-phospho-D-ribitylamino)uracil phosphatase: 101210563; 5-amino-6-(5-phospho-D-ribitylamino)uracil phosphatase: 101210862.
